One subsystem of blankName (saracardoso/Metabolic_Models), a genome-scale metabolic model of Homo sapiens: 28 reactions and 10 genes.

- H+ + NADPH + O2 + vitamin D3 => calcidiol + H2O + NADP+ in the mitochondria. MAR02117 (EC 1.14.13.-), encoded by CYP2E1 or CYP27A1. PMID 7937829. Closed in the default model.
- calcidiol + H+ + NADPH + O2 => (24R)-24,25-dihydroxycalciol + H2O + NADP+ in the mitochondria. MAR02138 (EC 1.14.13.126), encoded by CYP24A1. PMID 12466393, 12485911.
- (24R)-24,25-dihydroxycalciol + H+ + NADH + O2 => calcitetrol + H2O + NAD+ in the mitochondria. MAR02140 (EC 1.14.13.126), encoded by CYP24A1. Closed in the default model.
- calcitetrol + H+ + NADPH + O2 => 24-oxo-1alpha,25-dihydroxyvitamin D3 + 2 H2O + NADP+ in the mitochondria. MAR02143 (EC 1.14.13.-), encoded by COQ6 or CYP2E1 or CYP4V2.
- 24-oxo-1alpha,25-dihydroxyvitamin D3 + H+ + NADPH + O2 => 24-oxo-1alpha,23,25-trihydroxyvitamin D3 + H2O + NADP+ in the mitochondria. MAR02145 (EC 1.14.13.-), encoded by COQ6 or CYP2E1 or CYP4V2. PMID 11012668.
- (24R)-24,25-dihydroxycalciol + H+ + NADPH + O2 => calcitetrol + H2O + NADP+ in the mitochondria. MAR08006, no gene assigned. Closed in the default model.
- (24R)-24,25-dihydroxycalciol + H+ + NADH + O2 => 23S,25,26-trihydroxyvitamin D3 + H2O + NAD+ in the mitochondria. RE1309M (EC 3.4.24.16), encoded by CYP24A1. PMID 11012668.
- 23S,25,26-trihydroxyvitamin D3 + O2 => 25-hydroxyvitamin D3-26,23-lactol + H2O2 in the mitochondria. MAR02134 (EC 1.14.13.-), encoded by COQ6 or CYP2E1 or CYP4V2. PMID 11012668.
- 25-hydroxyvitamin D3-26,23-lactol + O2 => 25-hydroxyvitamin D3-26,23-lactone + H2O2 in the mitochondria. MAR02136 (EC 1.14.13.-), encoded by COQ6 or CYP2E1 or CYP4V2. PMID 11012668.
- calcidiol + H+ + NADPH + O2 => calcitriol + H2O + NADP+ in the mitochondria. MAR08008, encoded by LRP2 and CUBN and CYP27B1 and GC. Closed in the default model.
- 23s,25-dihydroxyvitamin D3 + H2O + NADP+ => calcidiol + H+ + NADPH + O2 in the mitochondria. MAR02130 (EC 1.14.13.-), encoded by COQ6 or CYP2E1 or CYP4V2. PMID 11012668. Closed in the default model.
- 23s,25-dihydroxyvitamin D3 + H+ + NADH + O2 => 23S,25,26-trihydroxyvitamin D3 + H2O + NAD+ in the mitochondria. MAR02132 (EC 1.14.13.-), encoded by COQ6 or CYP2E1 or CYP4V2. PMID 11012668. Closed in the default model.
- H+ + NADPH + O2 + vitamin D2 => 25-hydroxyvitamin D2 + H2O + NADP+ in the mitochondria. MAR07996 (EC 1.14.13.15), encoded by CYP27A1.
- 25-hydroxyvitamin D2 + H+ + NADPH + O2 => 24R,25-dihyoxyvitamin D2 + H2O + NADP+ in the mitochondria. MAR07999 (EC 1.14.13.126), encoded by CYP24A1.
- 25-hydroxyvitamin D2 + H+ + NADPH + O2 => 1-alpha,25-dihydroxyvitamin D2 + H2O + NADP+ in the mitochondria. MAR08004, encoded by LRP2 and CUBN and CYP27B1 and GC. Closed in the default model.
- previtamin D3 => provitamin D3 in the cytosol. MAR08011, no gene assigned. Closed in the default model.
- provitamin D3 => vitamin D3 in the cytosol. MAR02114, no gene assigned.
- H+ + NADPH + O2 + vitamin D3 => calcidiol + H2O + NADP+ in the cytosol. MAR02115 (EC 1.14.13.159), encoded by CYP2R1. PMID 15465040, 7937829. Closed in the default model.
- calcidiol + H+ + NADPH + O2 => calcitriol + H2O + NADP+ in the cytosol. MAR02118 (EC 1.14.13.13), encoded by LRP2 and CUBN and CYP27B1 and GC. PMID 11856765, 12855575. Closed in the default model.
- calcidiol + H+ + NADPH + O2 => 23s,25-dihydroxyvitamin D3 + H2O + NADP+ in the cytosol. MAR02129 (EC 1.14.13.-), encoded by COQ6 or CYP2E1 or CYP4V2. PMID 11012668.
- 23s,25-dihydroxyvitamin D3 + H+ + NADH + O2 => 23S,25,26-trihydroxyvitamin D3 + H2O + NAD+ in the cytosol. MAR02131 (EC 1.14.13.-), encoded by COQ6 or CYP2E1 or CYP4V2. PMID 11012668.
- 23S,25,26-trihydroxyvitamin D3 + O2 => 25-hydroxyvitamin D3-26,23-lactol + H2O2 in the cytosol. MAR02133 (EC 1.14.13.-), encoded by COQ6 or CYP2E1 or CYP4V2. PMID 11012668.
- 25-hydroxyvitamin D3-26,23-lactol + O2 => 25-hydroxyvitamin D3-26,23-lactone + H2O2 in the cytosol. MAR02135 (EC 1.14.13.-), encoded by COQ6 or CYP2E1 or CYP4V2. PMID 11012668.
- calcidiol + H+ + NADPH + O2 => (24R)-24,25-dihydroxycalciol + H2O + NADP+ in the cytosol. MAR02137 (EC 1.14.13.126), encoded by CYP24A1. PMID 12466393, 12485911.
- (24R)-24,25-dihydroxycalciol + H+ + NADH + O2 => calcitetrol + H2O + NAD+ in the cytosol. MAR02139 (EC 1.14.13.126), encoded by CYP24A1.
- calcitetrol + H+ + NADPH + O2 => 24-oxo-1alpha,25-dihydroxyvitamin D3 + 2 H2O + NADP+ in the cytosol. MAR02142 (EC 1.14.13.-), encoded by COQ6 or CYP2E1 or CYP4V2.
- 24-oxo-1alpha,25-dihydroxyvitamin D3 + H+ + NADPH + O2 => 24-oxo-1alpha,23,25-trihydroxyvitamin D3 + H2O + NADP+ in the cytosol. MAR02144 (EC 1.14.13.-), encoded by COQ6 or CYP2E1 or CYP4V2. PMID 11012668.
- previtamin D3 => vitamin D3 in the cytosol. MAR08014, no gene assigned. Closed in the default model.

Genes: CYP2R1, CYP2E1, CYP27A1, LRP2, CUBN, CYP27B1, GC, COQ6, CYP4V2, CYP24A1

Subsystem: Vitamin D metabolism